Prochlorococcus MED4 (NWBRaVE/p-hm2-amgs-in-med4): Nicotinate and nicotinamide metabolism
Organism: Prochlorococcus marinus subsp. pastoris str. CCMP1986
9 reactions and 11 genes.

- ATP + NAD+ ⇌ NADP+ + ADP in the cytoplasm. ATP:NAD+ 2-phosphotransferase, encoded by COBRAProtein53 [PMM0156] and COBRAProtein427 [PMM1269].
- NAD+ + NADPH ⇌ NADH + NADP+ in the cytoplasm. NADPH:NAD+ oxidoreductase, encoded by COBRAProtein390 [PMM1127] and COBRAProtein394 [PMM1145] and COBRAProtein395 [PMM1146] and COBRAProtein396 [PMM1147].
- Oxygen + L-Aspartate → Hydrogen peroxide + Iminoaspartate in the cytoplasm. L-aspartate:oxygen oxidoreductase, encoded by COBRAProtein31 [PMM0100] and COBRAProtein262 [PMM0678].
- Glycerone phosphate + Iminoaspartate → 2 H2O + Orthophosphate + Quinolinate in the cytoplasm. glycerone phosphate:iminosuccinate alkyltransferase, encoded by COBRAProtein262 [PMM0678].
- H+ + 5-Phospho-alpha-D-ribose 1-diphosphate + Quinolinate → CO2 + Diphosphate + Nicotinate D-ribonucleotide in the cytoplasm. Nicotinate-nucleotide:pyrophosphate phosphoribosyltransferase, encoded by COBRAProtein75 [PMM0188].
- ATP + Nicotinate D-ribonucleotide ⇌ Diphosphate + Deamino-NAD+ in the cytoplasm. ATP:nicotinamide-nucleotide adenylyltransferase, encoded by COBRAProtein471 [PMM1445].
- ATP + Ammonia + Deamino-NAD+ → NAD+ + Diphosphate + AMP in the cytoplasm. deamido-NAD+:ammonia ligase, encoded by COBRAProtein472 [PMM1446].
- H2O + ATP + L-Glutamine + Deamino-NAD+ → NAD+ + Diphosphate + AMP + L-Glutamate in the cytoplasm. Deamido-NAD+:L-glutamine amido-ligase, encoded by COBRAProtein472 [PMM1446].
- Nicotinate D-ribonucleotide + Dimethylbenzimidazole → H+ + Nicotinate + N1-(5-Phospho-alpha-D-ribosyl)-5_6-dimethylbenzimidazole in the cytoplasm. Nicotinate-nucleotide:dimethylbenzimidazole phospho-D-ribosyltransferase, no gene assigned.

Genes: COBRAProtein53, COBRAProtein427, COBRAProtein390, COBRAProtein394, COBRAProtein395, COBRAProtein396, COBRAProtein472, COBRAProtein31, COBRAProtein262, COBRAProtein471, COBRAProtein75